Model Exported from COBRA Toolbox (emilpaulitz/PCM): MetaCyc:photorespiration I
Organism: Arabidopsis thaliana
4 reactions and 6 genes.

reaction | equation | compartment | EC | gene rule | PMID
RBO_h: RuBisCO | O2, oxygen + Ribulose 1,5-bisphosphate + 3 rubisco carboxylation/oxygenation constraint => 2 H+, proton + 3-Phosphoglycerate + 2-Phosphoglycolate | chloroplast | 4.1.1.39 | (lcl_NC_001320.1_prot_NP_039391.1_33 and RBCS1A [At1g67090]) or (lcl_NC_001320.1_prot_NP_039391.1_33 and RBCS3B [At5g38410]) or (lcl_NC_001320.1_prot_NP_039391.1_33 and RBCS2B [At5g38420]) or (lcl_NC_001320.1_prot_NP_039391.1_33 and RBCS1B [At5g38430]) | -
R01334: 2-phosphoglycolate phosphohydrolase | H2O, water + 2-Phosphoglycolate => Orthophosphate + Glycolate | chloroplast | 3.1.3.18 | lcl_NC_029259.1_prot_XP_015636788.1_1906 | -
R01388: D-glycerate:NAD+ 2-oxidoreductase | Nicotinamide adenine dinucleotide - reduced + Hydroxypyruvate => Nicotinamide adenine dinucleotide + Glycerate | chloroplast | 1.1.1.26, 1.1.1.29, 1.1.1.81 | - | -
GCEAK_h: GCEA kinase | Adenosine 5-triphosphate + Glycerate => Adenosine 5-diphosphate + H+, proton + 3-Phosphoglycerate | chloroplast | 2.7.1.31 | - | -

Genes: lcl_NC_029259.1_prot_XP_015636788.1_1906, lcl_NC_001320.1_prot_NP_039391.1_33, RBCS1A, RBCS3B, RBCS2B, RBCS1B